# Cardiolipin Biosynthesis CL(10:0/i-12:0/a-17:0/i-17:0) (SMP0180405, PW182097)

Organism: Homo sapiens
Category: Metabolic

## Description
Cardiolipin (CL) is an important component of the inner mitochondrial membrane where it constitutes about 20% of the total lipid composition. It is essential for the optimal function of numerous enzymes that are involved in mitochondrial energy metabolism (Wikipedia). Cardiolipin biosynthesis occurs mainly in the mitochondria, but there also exists an alternative synthesis route for CDP-diacylglycerol that takes place in the endoplasmic reticulum. This second route may supplement this pathway. All membrane-localized enzymes are coloured dark green in the image. First, dihydroxyacetone phosphate (or glycerone phosphate) from glycolysis is used by the cytosolic enzyme glycerol-3-phosphate dehydrogenase [NAD(+)] to synthesize sn-glycerol 3-phosphate. Second, the mitochondrial outer membrane enzyme glycerol-3-phosphate acyltransferase esterifies an acyl-group to the sn-1 position of sn-glycerol 3-phosphate to form 1-acyl-sn-glycerol 3-phosphate (lysophosphatidic acid or LPA). Third, the enzyme 1-acyl-sn-glycerol-3-phosphate acyltransferase converts LPA into phosphatidic acid (PA or 1,2-diacyl-sn-glycerol 3-phosphate) by esterifying an acyl-group to the sn-2 position of the glycerol backbone. PA is then transferred to the inner mitochondrial membrane to continue cardiolipin synthesis. Fourth, magnesium-dependent phosphatidate cytidylyltransferase catalyzes the conversion of PA into CDP-diacylglycerol. Fifth, CDP-diacylglycerol--glycerol-3-phosphate 3-phosphatidyltransferase synthesizes phosphatidylglycerophosphate (PGP). Sixth, phosphatidylglycerophosphatase and protein-tyrosine phosphatase dephosphorylates PGP to form phosphatidylglycerol (PG). Last, cardiolipin synthase catalyzes the synthesis of cardiolipin by transferring a phosphatidyl group from a second CDP-diacylglycerol to PG. It requires a divalent metal cation cofactor.

## Reactions among these elements
1. Dihydroxyacetone phosphate + NADH => Glycerol 3-phosphate + NAD; catalyst: Glycerol-3-phosphate dehydrogenase [NAD(+)], cytoplasmic (GPD1)
2. Decanoyl-CoA + Glycerol 3-phosphate => Coenzyme A + LysoPA(10:0/0:0); catalyst: Glycerol-3-phosphate acyltransferase (GPAM), glycerol-3-phosphate acyltransferase
3. LysoPA(10:0/0:0) + Isododecanoyl-CoA => Coenzyme A + PA(10:0/i-12:0); catalyst: 1-Acyl-sn-glycerol-3-phosphate acyltransferase epsilon

## Proteins
Glycerol-3-phosphate dehydrogenase [NAD(+)], cytoplasmic (GPD1, P21695); 1-Acyl-sn-glycerol-3-phosphate acyltransferase epsilon (AGPAT5, Q9NUQ2); Phosphatidate cytidylyltransferase 2 (CDS2, O95674); CDP-diacylglycerol--glycerol-3-phosphate 3-phosphatidyltransferase, mitochondrial (PGS1, Q32NB8); Phosphatidylglycerophosphatase and protein-tyrosine phosphatase 1 (PTPMT1, Q8WUK0); Cardiolipin synthase (CRLS1, Q9UJA2); Glycerol-3-phosphate acyltransferase

## Genes in the diagram
GPAM

## Metabolites
CDP-DG(a-17:0/i-17:0); Coenzyme A; Cytidine monophosphate; Cytidine triphosphate; Decanoyl-CoA; Dihydroxyacetone phosphate; Glycerol 3-phosphate; Hydrogen Ion; Isododecanoyl-CoA; LysoPA(10:0/0:0); NAD; NADH; PA(10:0/i-12:0); PG(16:0/16:0); Phosphate; Pyrophosphate; Water

## References
PMID 16678169, PMID 21173190, PMID 22409430, PMID 18238778, PMID 24549054, PMID 7772607, PMID 14702039, PMID 17974005